RA10 (SystemsBioinformatics/pub-data): adenosine ribonucleotides de novo biosynthesis
Organism: Pseudomonas putida KT2440
4 reactions and 8 genes.

1. AMP kinase;adenylate kinase (ADENYL-KIN-RXN), EC 2.7.4.3
   AMP + ATP → 2 ADP  (system)
   Genes: PP_1506

2. ATP synthase;H+-translocating V-ATPase (ATPSYN-RXN), EC 3.6.3.14
   ADP + H+ + phosphate ⇌ ATP + H2O  (system)
   Genes: PP_5412 or PP_5413 or PP_5414 or PP_5416 or PP_5417

3. adenylosuccinate synthetase;adenylosuccinate synthase (ADENYLOSUCCINATE-SYNTHASE-RXN), EC 6.3.4.4
   GTP + IMP + L-aspartate → adenylo-succinate + GDP + 2 H+ + phosphate  (system)
   Genes: PP_4889

4. adenylosuccinate lyase (AMPSYN-RXN), EC 4.3.2.2
   adenylo-succinate ⇌ AMP + fumarate  (system)
   Genes: PP_4016